A KEGG organism pathway
Organism: Caulobacter sp. NIBR1757 (Prokaryotes > Bacteria > Alphaproteobacteria > Caulobacter)
Derived from the reference map by orthology, which does not show that the pathway is active here.
Only part of this genome's gene assignments is listed here.

Genes
  ppiA_1 (AMEJIAPC_00327): peptidyl-prolyl cis-trans isomerase A (cyclophilin A) [K03767; EC 5.2.1.8]

The pathway described above: Viral life cycle - HIV-1 - Caulobacter sp. NIBR1757
KEGG pathway caub03250
Class: Genetic Information Processing > Information processing in viruses
